AGORA2 Streptococcus pneumoniae GA47461: Fructose and mannose metabolism
Organism: Streptococcus pneumoniae GA47461
6 reactions and 8 genes.

1. D-Fructose 1-Phosphate D-Glyceraldehyde-3-Phosphate-Lyase (FBA2), EC 4.1.2.13
   D-Fructose 1-phosphate <-> Dihydroxyacetone phosphate + D-Glyceraldehyde  (cytosol)
   Genes: CN57_RS05630
   Rhea 30854; KEGG R02568; MetaNetX MNXR99460

2. L-fucose isomerase (FCI), EC 5.3.1.25
   L-fucose <-> L-fuculose  (cytosol)
   Genes: CN57_RS12960
   MetaNetX MNXR2192

3. L-fuculokinase (FCLK), EC 2.7.1.51
   ATP + L-fuculose -> ADP + L-Fuculose 1-phosphate + H+  (cytosol)
   Genes: CN57_RS13015 or CN57_RS13005
   MetaNetX MNXR2193

4. Hexokinase (D-Fructose:ATP) (HEX7), EC 2.7.1.1, 2.7.1.4
   ATP + D-Fructose -> ADP + D-Fructose 6-phosphate + H+  (cytosol)
   Genes: CN57_RS10500
   KEGG R00867; MetaNetX MNXR100614

5. Mannose-6-Phosphate Isomerase (MAN6PI), EC 5.3.1.8
   D-Mannose 6-phosphate <-> D-Fructose 6-phosphate  (cytosol)
   Genes: CN57_RS06230
   KEGG R01819; MetaNetX MNXR101382

6. Alpha-galactosidase (EC 3.2.1.22) (MANA4)
   H2O + mannotriose (beta-1,4) <-> D-Galactose + Melibiose  (cytosol)
   Genes: CN57_RS12975 or CN57_RS11310
   MetaNetX MNXR79744